Oxidative Phosphorylation in Streptococcus parauberis KCTC 11537
Subsystem of EMBL GEMs Streptococcus parauberis KCTC 11537, a genome-scale metabolic model of Streptococcus parauberis KCTC 11537. It holds 7 reactions and 6 genes.
The model file names no subsystems; reactions are grouped by the subsystem or pathway that their identifiers have in BiGG, VMH, KEGG or MetaCyc, so a group may be only a fragment of its pathway.

- ATP [cytosol] + H2O [cytosol] + Calcium [extracellular space] → ADP [cytosol] + Calcium [cytosol] + H+ [cytosol] + Phosphate [cytosol]. Calcium transport via ABC system (EC 3.6.3.8), encoded by WP_013793760.1.
- Glycerol 3-phosphate + Ubiquinone-8 → Dihydroxyacetone phosphate + Ubiquinol-8 in the cytosol. Glycerol-3-phosphate dehydrogenase (ubiquinone-8), encoded by WP_003107523.1.
- 2-Demethylmenaquinone 8 + Glycerol 3-phosphate → 2-Demethylmenaquinol 8 + Dihydroxyacetone phosphate in the cytosol. Glycerol-3-phosphate dehydrogenase (demethylmenaquinone-8) (EC 1.1.99.5), encoded by WP_003107523.1.
- H+ + NADPH + Oxidized thioredoxin → NADP+ + Reduced thioredoxin in the cytosol. Thioredoxin reductase (NADPH) (EC 1.8.1.9), encoded by WP_003103432.1 or WP_003106588.1 or WP_003107510.1 or WP_003107832.1.
- Glycerol 3-phosphate + Menaquinone 8 → Dihydroxyacetone phosphate + Menaquinol 8 in the cytosol. Glycerol-3-phosphate dehydrogenase (menaquinone-8), encoded by WP_003107523.1.
- Menaquinol 8 [cytosol] + 2 H+ [periplasm] + Thiosulfate [periplasm] → 2 H+ [cytosol] + Menaquinone 8 [cytosol] + Hydrogen sulfide [periplasm] + Sulfite [periplasm]. Thiosulfate Dehydrogenase menaquinone 8  periplasm, no gene assigned.
- Menaquinol 8 [cytosol] + Trithionate [periplasm] → 4 H+ [cytosol] + Menaquinone 8 [cytosol] + Sulfite [periplasm] + Thiosulfate [periplasm]. Trithionate Reductase, no gene assigned.